Gut microbiome atlas model msp_1300c: Fatty Acid Degradation
Organism: Christensenella minuta (metagenomic species pangenome msp_1300c)
5 reactions.
The model file names no subsystems; reactions are grouped by the subsystem or pathway that their identifiers have in BiGG, VMH, KEGG or MetaCyc, so a group may be only a fragment of its pathway.

1. (S)-3-Hydroxybutanoyl-CoA hydro-lyase (rxn02167), EC 4.2.1.17
   (S)-3-Hydroxybutyryl-CoA <=> H2O + Crotonyl-CoA  (cytosol)

2. Butanoyl-CoA:oxygen 2-oxidoreductase (rxn00872), EC 1.3.3.6, 1.3.99.2, 1.3.99.3, 1.3.99.-
   Crotonyl-CoA + FADH2 => FAD + Butyryl-CoA  (cytosol)

3. Hexanoyl-CoA:(acceptor) 2,3-oxidoreductase (rxn03251), EC 1.3.3.6, 1.3.99.2, 1.3.99.3, 1.3.99.13, 1.3.99.-
   FADH2 + (2E)-Hexenoyl-CoA => FAD + Hexanoyl-CoA  (cytosol)

4. primary_alcohol:NAD+ oxidoreductase (rxn05871), EC 1.1.1.1, 1.1.1.71
   NADH + H+ + RCHO => NAD + 1-Alcohol  (cytosol)

5. Rubredoxin:NAD+ oxidoreductase (rxn06071), EC 1.18.1.1, 1.18.1.4
   NAD + Reduced rubredoxin <=> NADH + H+ + Oxidized rubredoxin  (cytosol)